AGORA2 Staphylococcus aureus M0584: NAD metabolism
Organism: Staphylococcus aureus M0584
10 reactions and 8 genes.

1. NAD Kinase (NADK), EC 2.7.1.23
   ATP + NAD+ -> ADP + H+ + NADP+  (cytosol)
   Genes: UIM_RS08635

2. NAD kinase (dTTP) (NADK2), EC 2.7.1.23
   dTTP + NAD+ -> dTDP + H+ + NADP+  (cytosol)
   Genes: UIM_RS08635

3. Purine-Nucleoside Phosphorylase (PNP), EC 2.4.2.-, 2.4.2.1
   phosphate + N-Ribosylnicotinamide <-> H+ + Nicotinamide + alpha-D-Ribose 1-phosphate  (cytosol)
   Genes: UIM_RS14600 or UIM_RS04535

4. nicotinamidase (NNAM), EC 3.5.1.19
   H2O + Nicotinamide -> Nicotinate + Ammonium  (cytosol)
   Genes: UIM_RS13615

5. NAPRTase (NAPRT), EC 2.4.2.11
   H+ + Nicotinate + 5-Phospho-alpha-D-ribose 1-diphosphate -> Nicotinate D-ribonucleotide + Diphosphate  (cytosol)
   Genes: UIM_RS13590

6. Nicotinate-Nucleotide Adenylyltransferase (NNATr), EC 2.7.7.1, 2.7.7.18
   ATP + H+ + Nicotinate D-ribonucleotide -> Deamino-NAD+ + Diphosphate  (cytosol)
   Genes: 1158537.3.1556_4.peg

7. NAD synthase (nh3) (NADS1), EC 6.3.1.5, 6.3.5.1
   ATP + Deamino-NAD+ + Ammonium -> AMP + H+ + NAD+ + Diphosphate  (cytosol)
   Genes: 1158537.3.1869.peg

8. Nicotinate-nucleotide dimethylbenzimidazole phosphoribosyltransferase (NNDMBRT), EC 2.4.2.21
   5,6-Dimethylbenzimidazole + Nicotinate D-ribonucleotide -> N1-(5-Phospho-alpha-D-ribosyl)-5,6-dimethylbenzimidazole + H+ + Nicotinate  (cytosol)

9. nucleotide phosphatase (NP1_r), EC 2.4.2.1
   H+ + Nicotinate + alpha-D-Ribose 1-phosphate <-> Nicotinate D-ribonucleoside + phosphate  (cytosol)
   Genes: UIM_RS14600 or UIM_RS04535

10. Nicotinate D-Ribonucleotide Phosphohydrolase (NT5C), EC 3.1.3.-, 3.1.3.5
   H2O + Nicotinate D-ribonucleotide -> Nicotinate D-ribonucleoside + phosphate  (cytosol)
   Genes: UIM_RS17525